One subsystem of ZS_bin_11_pep (JianfengLiu1/Biohydrogen_GEMs_iMeta), a genome-scale metabolic model of an organism or community that the file does not name: 10 reactions and 9 genes.
The model file names no subsystems; reactions are grouped by the subsystem or pathway that their identifiers have in BiGG, VMH, KEGG or MetaCyc, so a group may be only a fragment of its pathway.

1. Arginase, EC 3.5.3.1
   L-Arginine + H2O => L Ornithine + Urea  (cytosol)
   Genes: ZS_bin_11_GM000839
   Rhea 20569, 20570; KEGG R00551; MetaNetX MNXR95945

2. Ornithine transacetylase, EC 2.3.1.35
   N2-Acetyl-L-ornithine + L-Glutamate <=> N-Acetyl-L-glutamate + L Ornithine  (cytosol)
   Rhea 15349, 15350; KEGG R02282; MetaNetX MNXR102221

3. Dihydroxy acid dehydratase  2 3 dihydroxy 3 methylpentanoate
   (R)-2,3-Dihydroxy-3-methylpentanoate => R 2 Oxo 3 methylpentanoate + H2O  (cytosol)
   Genes: ZS_bin_11_GM000955
   MetaNetX MNXR97360

4. Isoleucine dehydrogenase, EC 1.4.1.20, 1.4.1.9
   H2O + L-Isoleucine + Nicotinamide adenine dinucleotide <=> R 2 Oxo 3 methylpentanoate + H+ + Nicotinamide adenine dinucleotide - reduced + Ammonium  (cytosol)
   MetaNetX MNXR100816

5. Imidazole glycerol 3 phosphate synthase, EC 2.4.2.-, 4.1.3.-
   L-Glutamine + 5-[(5-phospho-1-deoxyribulos-1-ylamino)methylideneamino]-1-(5-phosphoribosyl)imidazole-4-carboxamide => 5-Amino-1-(5-Phospho-D-ribosyl)imidazole-4-carboxamide + D-erythro-1-(Imidazol-4-yl)glycerol 3-phosphate + L-Glutamate + H+  (cytosol)
   Genes: ZS_bin_11_GM001126 or (ZS_bin_11_GM001124 and ZS_bin_11_GM001126)
   Rhea 24793, 24794; KEGG R04558; MetaNetX MNXR100811

6. Imidazoleglycerol phosphate dehydratase, EC 4.2.1.19
   D-erythro-1-(Imidazol-4-yl)glycerol 3-phosphate => H2O + 3-(Imidazol-4-yl)-2-oxopropyl phosphate  (cytosol)
   Genes: ZS_bin_11_GM001123
   Rhea 11040, 11041; KEGG R03457; MetaNetX MNXR100813

7. Histidinol phosphate transaminase, EC 2.6.1.9
   L-Glutamate + 3-(Imidazol-4-yl)-2-oxopropyl phosphate <=> 2-Oxoglutarate + L-Histidinol phosphate  (cytosol)
   Genes: ZS_bin_11_GM001122 or ZS_bin_11_GM001124
   Rhea 23744, 23745; KEGG R03243; MetaNetX MNXR95852

8. Imidazolonepropionase, EC 3.5.2.7
   4-Imidazolone-5-propanoate + H2O => N-Formimidoyl-L-glutamate  (cytosol)
   Genes: ZS_bin_11_GM000176
   Rhea 23660, 23661; KEGG R02288; MetaNetX MNXR100896

9. L methionine S oxide reductase  trdrd, EC 1.8.4.13, 1.8.4.14
   L Methionine S oxide + Reduced thioredoxin => H2O + L-Methionine + Oxidized thioredoxin  (cytosol)
   Genes: ZS_bin_11_GM001263
   KEGG R02025; MetaNetX MNXR101484

10. Phosphoribosyl AMP cyclohydrolase, EC 3.5.4.19
   H2O + 1-(5-Phosphoribosyl)-AMP => 1-(5-Phosphoribosyl)-5-[(5-phosphoribosylamino)methylideneamino]imidazole-4-carboxamide  (cytosol)
   Genes: ZS_bin_11_GM001127
   Rhea 20049, 20050; KEGG R04037; MetaNetX MNXR103154

Subsystem: Amino acids and related molecules